Pathway: Riboflavin metabolism - Azoarcus sp. CIB
KEGG pathway azi00740
Organism: Azoarcus sp. CIB (Prokaryotes > Bacteria > Betaproteobacteria > Azoarcus)
Genes are placed on KEGG's reference pathway by orthology. The organism may not use every step.
Class: Metabolism > Metabolism of cofactors and vitamins

[Riboflavin biosynthesis, plants and bacteria, GTP => riboflavin/FMN/FAD (module M00125, complete in this genome)]
1) GTP => 2,5-Diamino-6-(5-phospho-D-ribosylamino)pyrimidin-4(3H)-one. GTP + 4 H2O <=> Formate + 2,5-Diamino-6-(5-phospho-D-ribosylamino)pyrimidin-4(3H)-one + 2 Orthophosphate (R00425, EC 3.5.4.25). Catalysed by GTP cyclohydrolase II: AzCIB_2554; 3,4-dihydroxy 2-butanone 4-phosphate synthase / GTP cyclohydrolase II: AzCIB_0363.
2) 2,5-Diamino-6-(5-phospho-D-ribosylamino)pyrimidin-4(3H)-one => 5-Amino-6-(5'-phosphoribosylamino)uracil. 2,5-Diamino-6-(5-phospho-D-ribosylamino)pyrimidin-4(3H)-one + H2O <=> 5-Amino-6-(5'-phosphoribosylamino)uracil + Ammonia (R03459, EC 3.5.4.26). Catalysed by diaminohydroxyphosphoribosylaminopyrimidine deaminase / 5-amino-6-(5-phosphoribosylamino)uracil reductase: AzCIB_0883.
3) 5-Amino-6-(5'-phosphoribosylamino)uracil => 5-Amino-6-(5'-phospho-D-ribitylamino)uracil. 5-Amino-6-(5'-phospho-D-ribitylamino)uracil + NADP+ <=> 5-Amino-6-(5'-phosphoribosylamino)uracil + NADPH + H+ (R03458, EC 1.1.1.193). Catalysed by diaminohydroxyphosphoribosylaminopyrimidine deaminase / 5-amino-6-(5-phosphoribosylamino)uracil reductase: AzCIB_0883.
4) 5-Amino-6-(5'-phospho-D-ribitylamino)uracil => 5-Amino-6-(1-D-ribitylamino)uracil. 5-Amino-6-(5'-phospho-D-ribitylamino)uracil + H2O <=> 5-Amino-6-(1-D-ribitylamino)uracil + Orthophosphate (R07280, EC 3.1.3.104). Catalysed by FMN hydrolase / 5-amino-6-(5-phospho-D-ribitylamino)uracil phosphatase: AzCIB_1221.
5) New starting compound: D-Ribulose 5-phosphate => L-3,4-Dihydroxybutan-2-one 4-phosphate. D-Ribulose 5-phosphate <=> L-3,4-Dihydroxybutan-2-one 4-phosphate + Formate (R07281, EC 4.1.99.12). Catalysed by 3,4-dihydroxy 2-butanone 4-phosphate synthase / GTP cyclohydrolase II: AzCIB_0363.
6) 5-Amino-6-(1-D-ribitylamino)uracil + L-3,4-Dihydroxybutan-2-one 4-phosphate => 6,7-Dimethyl-8-(D-ribityl)lumazine. 5-Amino-6-(1-D-ribitylamino)uracil + L-3,4-Dihydroxybutan-2-one 4-phosphate <=> 6,7-Dimethyl-8-(D-ribityl)lumazine + 2 H2O + Orthophosphate (R04457, EC 2.5.1.78). Catalysed by 6,7-dimethyl-8-ribityllumazine synthase: AzCIB_0362.
7) 6,7-Dimethyl-8-(D-ribityl)lumazine => Riboflavin. 2 6,7-Dimethyl-8-(D-ribityl)lumazine <=> Riboflavin + 5-Amino-6-(1-D-ribitylamino)uracil (R00066, EC 2.5.1.9). Catalysed by riboflavin synthase: AzCIB_0364.
8) Riboflavin => FMN. ATP + Riboflavin <=> ADP + FMN (R00549, EC 2.7.1.26). Catalysed by riboflavin kinase / FMN adenylyltransferase: AzCIB_3305.
9) FMN => FAD. ATP + FMN <=> Diphosphate + FAD (R00161, EC 2.7.7.2). Catalysed by riboflavin kinase / FMN adenylyltransferase: AzCIB_3305.

[Further reactions]
  FMN => Riboflavin. FMN + H2O <=> Riboflavin + Orthophosphate (R00548, EC 3.1.3.102). Catalysed by FMN hydrolase / 5-amino-6-(5-phospho-D-ribitylamino)uracil phosphatase: AzCIB_1221.
  Reduced FMN => Dimethylbenzimidazole. Reduced FMN + Oxygen <=> Dimethylbenzimidazole + D-Erythrose 4-phosphate + H2O (R09083, EC 1.13.11.79). Catalysed by 5,6-dimethylbenzimidazole synthase: AzCIB_0846.
  Dimethylallyl phosphate + Reduced FMN => Prenylated FMNH2. Dimethylallyl phosphate + Reduced FMN <=> Prenylated FMNH2 + Orthophosphate (R11225, EC 2.5.1.129). Catalysed by flavin prenyltransferase: AzCIB_2692, AzCIB_4578.
  Dimethylallyl diphosphate => Dimethylallyl phosphate. Dimethylallyl diphosphate + H2O <=> Dimethylallyl phosphate + Orthophosphate (R12896, EC 3.6.1.-). Catalysed by ADP-ribose diphosphatase: AzCIB_2982.

[Modules complete in this genome]
  Riboflavin biosynthesis, plants and bacteria, GTP => riboflavin/FMN/FAD (M00125)
